L_lactis_NZ9000 (DriesClose/Validation-PaRMMoSaHN): melatonin degradation II
Organism: an organism or community that the file does not name
18 reactions and 1 gene.

1. Tryptamine:oxygen oxidoreductase(deaminating)(flavin-containing), EC 1.4.3.4, 1.4.3.9
   H2O + O2 + Tryptamine => NH3 + H2O2 + Indoleacetaldehyde  (cytosol)
   Genes: KDHFCO_01795

2. Tyramine:oxygen oxidoreductase(deaminating)(flavin-containing), EC 1.4.3.4, 1.4.3.9
   H2O + O2 + Tyramine => NH3 + H2O2 + 4-Hydroxyphenylacetaldehyde  (cytosol)
   Genes: KDHFCO_01795

3. Aminoacetone:oxygen oxidoreductase(deaminating)(flavin-containing), EC 1.4.3.4, 1.4.3.9
   H2O + O2 + Aminoacetone => NH3 + H2O2 + 2-Oxopropanal  (cytosol)
   Genes: KDHFCO_01795

4. 4-[(1R)-2-Amino-1-hydroxyethyl]-1,2-benzenediol:oxygen oxidoreductase(deaminating)(flavin-containing), EC 1.4.3.4, 1.4.3.9
   H2O + O2 + Arterenol => NH3 + H2O2 + 3,4-Dihydroxymandelaldehyde  (cytosol)
   Genes: KDHFCO_01795

5. Phenethylamine:oxygen oxidoreductase (deaminating), EC 1.4.3.4, 1.4.3.9
   H2O + O2 + Phenethylamine => NH3 + H2O2 + alpha-Tolualdehyde  (cytosol)
   Genes: KDHFCO_01795

6. 5-Hydroxytryptamine:oxygen oxidoreductase(deaminating)(flavin-containing), EC 1.4.3.4, 1.4.3.9
   H2O + O2 + Serotonin => NH3 + H2O2 + 5-Hydroxyindoleacetaldehyde  (cytosol)
   Genes: KDHFCO_01795

7. 4-[(1R)-1-Hydroxy-2-(methylamino)ethyl]-1,2-benzenediol:oxygen oxidoreductase(deaminating)(flavin-containing), EC 1.4.3.4, 1.4.3.9
   H2O + O2 + L-Adrenaline => H2O2 + Methanamine + 3,4-Dihydroxymandelaldehyde  (cytosol)
   Genes: KDHFCO_01795

8. N-Acetylputrescine:oxygen oxidoreductase(deaminating)(flavin-containing), EC 1.4.3.4, 1.4.3.9
   H2O + O2 + N-Acetylputrescine => NH3 + H2O2 + N4-Acetylaminobutanal  (cytosol)
   Genes: KDHFCO_01795

9. 4-(2-Aminoethyl)-1,2-benzenediol:oxygen oxidoreductase(deaminating)(flavin-containing), EC 1.4.3.4, 1.4.3.9
   H2O + O2 + Dopamine => NH3 + H2O2 + Protocatechuatealdehyde  (cytosol)
   Genes: KDHFCO_01795

10. N-Methylhistamine:oxygen oxidoreductase (deaminating) (copper-containing), EC 1.4.3.4, 1.4.3.9
   H2O + O2 + 3-Methylhistamine => NH3 + H2O2 + Methylimidazoleacetaldehyde  (cytosol)
   Genes: KDHFCO_01795

11. 3-Methoxytyramine:oxygen oxidoreductase (deaminating) (copper-containing), EC 1.4.3.4, 1.4.3.9
   H2O + O2 + 3-Methoxytyramine => NH3 + H2O2 + 3-Methoxy-4-hydroxyphenylacetaldehyde  (cytosol)
   Genes: KDHFCO_01795

12. L-Normetanephrine:oxygen oxidoreductase (deaminating) (copper-containing), EC 1.4.3.4, 1.4.3.9
   H2O + O2 + L-Normetanephrine => NH3 + H2O2 + 3-Methoxy-4-hydroxyphenylglycolaldehyde  (cytosol)
   Genes: KDHFCO_01795

13. L-Metanephrine:oxygen oxidoreductase (deaminating) (flavin-containing), EC 1.4.3.4, 1.4.3.9
   H2O + O2 + L-Metanephrine => H2O2 + Methanamine + 3-Methoxy-4-hydroxyphenylglycolaldehyde  (cytosol)
   Genes: KDHFCO_01795

14. 3-Hydroxykynurenamine:oxygen oxidoreductase(deaminating)(flavin-containing), EC 1.4.3.4, 1.4.3.9
   O2 + 3-Hydroxykynurenamine => NH3 + H2O2 + Quinoline-4,8-diol  (cytosol)
   Genes: KDHFCO_01795

15. 5-Hydroxykynurenamine:oxygen oxidoreductase(deaminating)(flavin-containing), EC 1.4.3.4, 1.4.3.9
   O2 + 5-Hydroxykynurenamine => NH3 + H2O2 + Quinoline-4,6-diol  (cytosol)
   Genes: KDHFCO_01795

16. didemethylcitalopram:oxygen oxidoreductase(deaminating)(flavin-containing), EC 1.4.3.4, 1.4.3.9
   H2O + O2 + Didemethylcitalopram => NH3 + H2O2 + Citalopram aldehyde  (cytosol)
   Genes: KDHFCO_01795

17. Citalopram:oxygen oxidoreductase(deaminating)(flavin-containing), EC 1.4.3.4, 1.4.3.9
   H2O + O2 + Citalopram => H2O2 + Citalopram aldehyde + (CH3)2NH  (cytosol)
   Genes: KDHFCO_01795

18. Demethylcitalopram:oxygen oxidoreductase(deaminating)(flavin-containing), EC 1.4.3.4, 1.4.3.9
   H2O + O2 + Demethylcitalopram => H2O2 + Methanamine + Citalopram aldehyde  (cytosol)
   Genes: KDHFCO_01795